alpha-Linolenic acid metabolism in Coraliomargarita akajimensis (strain DSM 45221 / IAM 15411 / JCM 23193 / KCTC 12865)
Subsystem of Path2Models BMID000000141557, a genome-scale metabolic model of Coraliomargarita akajimensis (strain DSM 45221 / IAM 15411 / JCM 23193 / KCTC 12865). It holds 3 reactions and 1 gene.
The model assigns no subsystems; reactions are grouped by the KEGG pathway of their KEGG reaction, so a group may be only a fragment of its pathway. Arrows are two-way because the pipeline did not curate directions.

1. R07897 (MNXR17656_i), EC 4.2.1.17, 4.2.1.74
   H2O + OPC4-trans-2-enoyl-CoA ⇌ OPC4-3-hydroxyacyl-CoA  (intracellular)
   Genes: MetaCyc_GI4D_221_MONOMER

2. R07889 (MNXR17648_i), EC 4.2.1.17, 4.2.1.74
   H2O + OPC8-trans-2-enoyl-CoA ⇌ OPC8-3-hydroxyacyl-CoA  (intracellular)
   Genes: MetaCyc_GI4D_221_MONOMER

3. R07893 (MNXR17652_i), EC 4.2.1.17, 4.2.1.74
   H2O + OPC6-trans-2-enoyl-CoA ⇌ OPC6-3-hydroxyacyl-CoA  (intracellular)
   Genes: MetaCyc_GI4D_221_MONOMER